# Metabolic pathways - Rossellomorea sp. DA94 (part 4 of 5)
KEGG pathway rod01100
Organism: Rossellomorea sp. DA94 (Prokaryotes > Bacteria > Bacilli > Rossellomorea)
Projected from a reference pathway through KEGG orthologs, so not all of it need apply to this organism.
Only part of this genome's gene assignments is listed here.

Further reactions
  Adenosine-GDP-cobinamide + alpha-Ribazole <=> Cobamide coenzyme. Cobamide coenzyme + GMP <=> Adenosine-GDP-cobinamide + alpha-Ribazole (R05223, EC 2.7.8.26). Catalysed by adenosylcobinamide-GDP ribazoletransferase: cobS (P8596_13080).
  Phenylacetyl-CoA <=> 2-(1,2-Epoxy-1,2-dihydrophenyl)acetyl-CoA. Phenylacetyl-CoA + Oxygen + NADPH + H+ <=> 2-(1,2-Epoxy-1,2-dihydrophenyl)acetyl-CoA + H2O + NADP+ (R09838, EC 1.14.13.149). Catalysed by ring-1,2-phenylacetyl-CoA epoxidase subunit PaaA: paaG (P8596_02275); ring-1,2-phenylacetyl-CoA epoxidase subunit PaaB: paaB (P8596_02280); ring-1,2-phenylacetyl-CoA epoxidase subunit PaaC: paaC (P8596_02285); ring-1,2-phenylacetyl-CoA epoxidase subunit PaaD: paaJ (P8596_02290).
  L-Tryptophan <=> L-Formylkynurenine. L-Tryptophan + Oxygen <=> L-Formylkynurenine (R00678, EC 1.13.11.11). Catalysed by tryptophan 2,3-dioxygenase: kynA (P8596_08730).
  3-Hydroxy-L-kynurenine <=> 3-Hydroxyanthranilate. 3-Hydroxy-L-kynurenine + H2O <=> 3-Hydroxyanthranilate + L-Alanine (R02668, EC 3.7.1.3). Catalysed by kynureninase: kynU (P8596_02525).
  D-Fructose 6-phosphate <=> D-Mannose 6-phosphate. D-Mannose 6-phosphate <=> D-Fructose 6-phosphate (R00772, EC 5.3.1.8). Catalysed by mannose-6-phosphate isomerase: manA (P8596_22305).
  Oxaloacetate <=> L-Aspartate. L-Aspartate + 2-Oxoglutarate <=> Oxaloacetate + L-Glutamate (R00355, EC 2.6.1.1). Catalysed by aspartate aminotransferase: P8596_14300.
  Anthraniloyl-CoA <=> 2-Methylquinolin-4-ol. Anthraniloyl-CoA + 2 Malonyl-CoA <=> 2-Methylquinolin-4-ol + 3 CO2 + 3 CoA (R12049, EC 2.3.1.-). Catalysed by acyl carrier protein: acpP (P8596_09890).
  Indoleglycerol phosphate <=> Indole. Indoleglycerol phosphate <=> Indole + D-Glyceraldehyde 3-phosphate (R02340, EC 4.2.1.20). Catalysed by tryptophan synthase alpha chain: trpA.
  Acetyl phosphate <=> Acetyl-CoA. Acetyl-CoA + Orthophosphate <=> CoA + Acetyl phosphate (R00230, EC 2.3.1.8). Catalysed by phosphate acetyltransferase: pta (P8596_23135).
  D-Glucose 1-phosphate <=> UDP-glucose. UTP + D-Glucose 1-phosphate <=> Diphosphate + UDP-glucose (R00289, EC 2.7.7.9). Catalysed by UTP--glucose-1-phosphate uridylyltransferase: galU (P8596_01060), galU (P8596_21550), galU (P8596_22375).
  2-Oxo-3-hydroxy-4-phosphobutanoate <=> O-Phospho-4-hydroxy-L-threonine. O-Phospho-4-hydroxy-L-threonine + 2-Oxoglutarate <=> 2-Oxo-3-hydroxy-4-phosphobutanoate + L-Glutamate (R05085, EC 2.6.1.52). Catalysed by phosphoserine aminotransferase: serC (P8596_21060).
  Thiamin monophosphate <=> Thiamine. Thiamin monophosphate + H2O <=> Thiamine + Orthophosphate (R02135, EC 3.1.3.100). Catalysed by ribosome biogenesis GTPase / thiamine phosphate phosphatase: rsgA (P8596_09820), rsgA (P8596_13950).
  Dethiobiotin <=> Biotin. Dethiobiotin + Sulfur donor + 2 S-Adenosyl-L-methionine + 2 e- + 2 H+ <=> Biotin + 2 L-Methionine + 2 5'-Deoxyadenosine (R01078, EC 2.8.1.6). Catalysed by biotin synthase: bioB (P8596_16330).
  ADP-glucose <=> Amylose. ADP-glucose + Amylose <=> ADP + Amylose (R02421, EC 2.4.1.21). Catalysed by starch synthase: glgA (P8596_19475).
  L-Threonine <=> 2-Oxobutanoate. L-Threonine <=> 2-Oxobutanoate + Ammonia (R00996, EC 4.3.1.19). Catalysed by threonine dehydratase: ilvA (P8596_02455).
  S-Adenosyl-L-methionine <=> S-Adenosyl-L-homocysteine (R10404, EC 2.1.1.-). Catalysed by putative AdoMet-dependent methyltransferase: P8596_16245.
  7,8-Dihydroneopterin 3'-triphosphate <=> 6-Pyruvoyltetrahydropterin. 7,8-Dihydroneopterin 3'-triphosphate <=> 6-Pyruvoyltetrahydropterin + Triphosphate (R04286, EC 4.2.3.12). Catalysed by 6-pyruvoyltetrahydropterin/6-carboxytetrahydropterin synthase: queD.
  dTMP <=> dTDP. ATP + dTMP <=> ADP + dTDP (R02094, EC 2.7.4.9). Catalysed by dTMP kinase: tmk (P8596_00210).
  dTDP <=> dTTP. ATP + dTDP <=> ADP + dTTP (R02093, EC 2.7.4.6). Catalysed by nucleoside-diphosphate kinase: ndk.
  Ammonia <=> L-Glutamine. ATP + L-Glutamate + Ammonia <=> ADP + Orthophosphate + L-Glutamine (R00253, EC 6.3.1.2). Catalysed by glutamine synthetase: glnA (P8596_10755).
  (2R)-3-Sulfolactate <=> 3-Sulfopyruvate. (2R)-3-Sulfolactate + NAD+ <=> 3-Sulfopyruvate + NADH + H+ (R07136, EC 1.1.1.37). Catalysed by malate dehydrogenase: mdh.
  L-Tyrosine <=> 3-(4-Hydroxyphenyl)pyruvate. L-Tyrosine + 2-Oxoglutarate <=> 3-(4-Hydroxyphenyl)pyruvate + L-Glutamate (R00734, EC 2.6.1.1, 2.6.1.9). Catalysed by aspartate aminotransferase: P8596_14300; histidinol-phosphate aminotransferase: hisC.
  Homogentisate <=> 4-Maleylacetoacetate. Homogentisate + Oxygen <=> 4-Maleylacetoacetate (R02519, EC 1.13.11.5). Catalysed by homogentisate 1,2-dioxygenase: P8596_02405.
  O-Phospho-L-homoserine <=> L-Threonine. O-Phospho-L-homoserine + H2O <=> L-Threonine + Orthophosphate (R01466, EC 4.2.3.1). Catalysed by threonine synthase: thrC (P8596_02465).
  Ascorbate <=> L-Ascorbate 6-phosphate. Protein N(pi)-phospho-L-histidine + Ascorbate <=> Protein histidine + L-Ascorbate 6-phosphate (R07671, EC 2.7.1.194). Catalysed by ascorbate PTS system EIIC component: P8596_05385.
  Acetoacetate <=> (R)-3-Hydroxybutanoate. (R)-3-Hydroxybutanoate + NAD+ <=> Acetoacetate + NADH + H+ (R01361, EC 1.1.1.30). Catalysed by 3-hydroxybutyrate dehydrogenase: P8596_19215.
  GTP <=> (8S)-3',8-Cyclo-7,8-dihydroguanosine 5'-triphosphate. GTP + S-Adenosyl-L-methionine + Reduced acceptor <=> (8S)-3',8-Cyclo-7,8-dihydroguanosine 5'-triphosphate + 5'-Deoxyadenosine + L-Methionine + Acceptor (R09394, EC 4.1.99.22). Catalysed by GTP 3',8-cyclase: moaA (P8596_18930).
  (8S)-3',8-Cyclo-7,8-dihydroguanosine 5'-triphosphate <=> Precursor Z. (8S)-3',8-Cyclo-7,8-dihydroguanosine 5'-triphosphate + H2O <=> Precursor Z + Diphosphate (R11372, EC 4.6.1.17). Catalysed by cyclic pyranopterin monophosphate synthase: moaC (P8596_18945).
  L-Serine <=> Pyruvate. L-Serine <=> Pyruvate + Ammonia (R00220, EC 4.3.1.17, 4.3.1.19). Catalysed by L-serine dehydratase: sdaAB (P8596_09855), sdaAA (P8596_09860); threonine dehydratase: ilvA.
  Decaprenol phosphate + UDP-N-acetyl-D-glucosamine <=> GlcNAc-pyrophosphoryldecaprenol. UDP-N-acetyl-D-glucosamine + Decaprenol phosphate <=> UMP + GlcNAc-pyrophosphoryldecaprenol (R12075, EC 2.7.8.35). Catalysed by UDP-GlcNAc:undecaprenyl-phosphate/decaprenyl-phosphate GlcNAc-1-phosphate transferase: P8596_22560.
  Agmatine <=> Putrescine. Agmatine + H2O <=> Putrescine + Urea (R01157, EC 3.5.3.11). Catalysed by agmatinase: speB (P8596_23075).
  D-Ribulose 5-phosphate + Formaldehyde <=> D-arabino-Hex-3-ulose 6-phosphate (R05338, EC 4.1.2.43). Catalysed by 3-hexulose-6-phosphate synthase: hxlA (P8596_20220).
  L-Glutamate <=> L-Glutamyl 5-phosphate. ATP + L-Glutamate <=> ADP + L-Glutamyl 5-phosphate (R00239, EC 2.7.2.11). Catalysed by glutamate 5-kinase: proB (P8596_13045).
  Sulfate <=> Adenylyl sulfate. ATP + Sulfate <=> Diphosphate + Adenylyl sulfate (R00529, EC 2.7.7.4). Catalysed by sulfate adenylyltransferase: sat (P8596_10545), sat (P8596_12610).
  Adenylyl sulfate <=> 3'-Phosphoadenylyl sulfate. ATP + Adenylyl sulfate <=> ADP + 3'-Phosphoadenylyl sulfate (R00509, EC 2.7.1.25). Catalysed by adenylylsulfate kinase: cysC (P8596_10535), cysC (P8596_12605).
  1,6-Anhydro-N-acetyl-beta-muramate <=> N-Acetylmuramic acid 6-phosphate. ATP + 1,6-Anhydro-N-acetyl-beta-muramate + H2O <=> ADP + N-Acetylmuramic acid 6-phosphate (R12755, EC 2.7.1.170). Catalysed by anhydro-N-acetylmuramic acid kinase: anmK (P8596_06435).
  3-Phosphonooxypyruvate <=> O-Phospho-L-serine. O-Phospho-L-serine + 2-Oxoglutarate <=> 3-Phosphonooxypyruvate + L-Glutamate (R04173, EC 2.6.1.52). Catalysed by phosphoserine aminotransferase: serC.
  CDP-diacylglycerol <=> Phosphatidylserine. CDP-diacylglycerol + L-Serine <=> CMP + Phosphatidylserine (R01800, EC 2.7.8.8). Catalysed by CDP-diacylglycerol---serine O-phosphatidyltransferase: pssA (P8596_11330), pssA (P8596_16210).
  L-Arogenate <=> L-Phenylalanine. L-Arogenate <=> L-Phenylalanine + H2O + CO2 (R00691, EC 4.2.1.51). Catalysed by prephenate dehydratase: pheA.
  L-Glutamate 5-semialdehyde <=> L-Glutamate. L-Glutamate 5-semialdehyde + NADP+ + H2O <=> L-Glutamate + NADPH + H+ (R13148, EC 1.2.1.88). Catalysed by 1-pyrroline-5-carboxylate dehydrogenase: pruA (P8596_18370).
  UDP-2-acetamido-4-amino-2,4,6-trideoxy-D-galactose <=> UDP-yelosamine. ATP + UDP-2-acetamido-4-amino-2,4,6-trideoxy-D-galactose + 2-Oxoglutarate <=> ADP + Orthophosphate + UDP-yelosamine (R13401, EC 6.3.2.65). Catalysed by UDP-2-acetamido-4-amino-2,4,6-trideoxy-alpha-D-galactose:2-oxoglutarate ligase: P8596_22365.
  Starch <=> D-Glucose 1-phosphate. Starch + Orthophosphate <=> Amylose + D-Glucose 1-phosphate (R02111, EC 2.4.1.1). Catalysed by pullulanase: pulA (P8596_19145).
  UDP-N-acetyl-alpha-D-glucosamine <=> UDP-N-acetyl-D-mannosamine (R00420, EC 5.1.3.14). Catalysed by UDP-N-acetylglucosamine 2-epimerase (non-hydrolysing): wecB (P8596_10505).
  D-Ribose 5-phosphate + D-Glyceraldehyde 3-phosphate + L-Glutamine <=> Pyridoxal phosphate. D-Ribose 5-phosphate + D-Glyceraldehyde 3-phosphate + L-Glutamine <=> Pyridoxal phosphate + L-Glutamate + 3 H2O + Orthophosphate (R10089, EC 4.3.3.6). Catalysed by pyridoxal 5'-phosphate synthase pdxS subunit: pdxS (P8596_00090); pyridoxal 5'-phosphate synthase pdxT subunit: pdxT (P8596_00095).
  2-Oxoadipate <=> Glutaryl-CoA. 2-Oxoadipate + CoA + NAD+ <=> Glutaryl-CoA + CO2 + NADH + H+ (R01933, EC 1.2.1.-). Catalysed by dihydrolipoyl dehydrogenase: lpdA; 2-oxoglutarate dehydrogenase E2 component (dihydrolipoamide succinyltransferase): odhB.
  Malonyl-[acyl-carrier protein] + Hexadecanoyl-[acp] <=> 3-Oxostearoyl-[acp]. Hexadecanoyl-[acp] + Malonyl-[acyl-carrier protein] <=> 3-Oxostearoyl-[acp] + Acyl-carrier protein + CO2 (R07762, EC 2.3.1.179). Catalysed by 3-oxoacyl-[acyl-carrier-protein] synthase II: fabF.
  3-Oxostearoyl-[acp] <=> (3R)-3-Hydroxyoctadecanoyl-[acyl-carrier protein]. 3-Oxostearoyl-[acp] + NADPH + H+ <=> (3R)-3-Hydroxyoctadecanoyl-[acyl-carrier protein] + NADP+ (R07763, EC 1.1.1.100). Catalysed by 3-oxoacyl-[acyl-carrier protein] reductase: P8596_21380.
  (3R)-3-Hydroxyoctadecanoyl-[acyl-carrier protein] <=> (2E)-Octadecenoyl-[acp]. (3R)-3-Hydroxyoctadecanoyl-[acyl-carrier protein] <=> (2E)-Octadecenoyl-[acp] + H2O (R07764, EC 2.3.1.-, 4.2.1.-). Catalysed by 3-hydroxyacyl-[acyl-carrier-protein] dehydratase: fabZ.
  (2E)-Octadecenoyl-[acp] <=> Octadecanoyl-[acyl-carrier protein]. (2E)-Octadecenoyl-[acp] + NADH + H+ <=> Octadecanoyl-[acyl-carrier protein] + NAD+ (R07765, EC 1.3.1.9). Catalysed by enoyl-[acyl-carrier protein] reductase I: fabI.
  CoA <=> Acyl-carrier protein. CoA + Apo-[acyl-carrier protein] <=> Adenosine 3',5'-bisphosphate + Acyl-carrier protein (R01625, EC 2.7.8.7). Catalysed by holo-[acyl-carrier protein] synthase: acpS (P8596_01455).
  Propanoyl-CoA <=> Propanoyl phosphate. Propanoyl-CoA + Orthophosphate <=> Propanoyl phosphate + CoA (R00921, EC 2.3.1.8). Catalysed by phosphate acetyltransferase: pta.
  Fumarate <=> L-Aspartate. L-Aspartate <=> Fumarate + Ammonia (R00490, EC 4.3.1.1). Catalysed by aspartate ammonia-lyase: aspA (P8596_20710).
  L-Glutamate <=> L-Glutamine. L-Glutamine + H2O <=> L-Glutamate + Ammonia (R00256, EC 3.5.1.2). Catalysed by glutaminase: glsA (P8596_09340); phosphoribosylformylglycinamidine synthase subunit PurQ / glutaminase: purQ.
  L-Glutamate <=> D-Glutamate (R00260, EC 5.1.1.3). Catalysed by glutamate racemase: racE (P8596_16880).
  L-Glutamate <=> (S)-1-Pyrroline-5-carboxylate. (S)-1-Pyrroline-5-carboxylate + NAD+ + 2 H2O <=> L-Glutamate + NADH + H+ (R00707, EC 1.2.1.88). Catalysed by 1-pyrroline-5-carboxylate dehydrogenase: pruA.
  (4R)-4-Hydroxy-2-oxoglutarate <=> L-erythro-4-Hydroxyglutamate. L-erythro-4-Hydroxyglutamate + 2-Oxoglutarate <=> (4R)-4-Hydroxy-2-oxoglutarate + L-Glutamate (R05052, EC 2.6.1.1). Catalysed by aspartate aminotransferase: P8596_14300.
  L-erythro-4-Hydroxyglutamate <=> L-1-Pyrroline-3-hydroxy-5-carboxylate. L-1-Pyrroline-3-hydroxy-5-carboxylate + NAD+ + 2 H2O <=> L-erythro-4-Hydroxyglutamate + NADH + H+ (R04444, EC 1.2.1.88). Catalysed by 1-pyrroline-5-carboxylate dehydrogenase: pruA.
  L-erythro-4-Hydroxyglutamate <=> L-1-Pyrroline-3-hydroxy-5-carboxylate. L-1-Pyrroline-3-hydroxy-5-carboxylate + NADP+ + 2 H2O <=> L-erythro-4-Hydroxyglutamate + NADPH + H+ (R04445, EC 1.2.1.88). Catalysed by 1-pyrroline-5-carboxylate dehydrogenase: pruA.
  L-erythro-4-Hydroxyglutamate <=> L-4-Hydroxyglutamate semialdehyde. L-erythro-4-Hydroxyglutamate + NADH + H+ <=> L-4-Hydroxyglutamate semialdehyde + NAD+ + H2O (R05051, EC 1.2.1.88). Catalysed by 1-pyrroline-5-carboxylate dehydrogenase: pruA.
  (4R)-4-Hydroxy-2-oxoglutarate <=> L-erythro-4-Hydroxyglutamate. D-Aspartate + (4R)-4-Hydroxy-2-oxoglutarate <=> Oxaloacetate + L-erythro-4-Hydroxyglutamate (R05053, EC 2.6.1.21). Catalysed by D-alanine transaminase: dat (P8596_19170).
  Glyoxylate <=> Glycolate. Glycolate + Acceptor <=> Glyoxylate + Reduced acceptor (R00476, EC 1.1.99.14). Catalysed by glycolate dehydrogenase FAD-linked subunit: glcD.
  Glycolaldehyde <=> Glycolate. Glycolaldehyde + NAD+ + H2O <=> Glycolate + NADH + H+ (R01333, EC 1.2.1.21). Catalysed by lactaldehyde dehydrogenase / glycolaldehyde dehydrogenase: aldA (P8596_02745).
  Pyridoxine <=> Pyridoxine phosphate. ATP + Pyridoxine <=> ADP + Pyridoxine phosphate (R01909, EC 2.7.1.35). Catalysed by pyridoxine kinase: pdxK (P8596_23185).
  Acetaldehyde <=> Acetate. Acetaldehyde + NADP+ + H2O <=> Acetate + NADPH + H+ (R00711, EC 1.2.1.-). Catalysed by aldehyde dehydrogenase: P8596_19785.
  Methylglyoxal <=> Pyruvate. Methylglyoxal + NAD+ + H2O <=> Pyruvate + NADH + H+ (R00203, EC 1.2.1.22). Catalysed by lactaldehyde dehydrogenase / glycolaldehyde dehydrogenase: aldA.
  Pyruvate <=> Acetyl-CoA. Pyruvate + CoA + NAD+ <=> Acetyl-CoA + CO2 + NADH + H+ (R00209, EC 1.2.1.104). Catalysed by pyruvate dehydrogenase E1 component subunit alpha: pdhA (P8596_02365), pdhA (P8596_09230); dihydrolipoyl dehydrogenase: lpdA; pyruvate dehydrogenase E2 component (dihydrolipoyllysine-residue acetyltransferase): P8596_02375.
  Pyruvate <=> L-Cysteine. L-Cysteine + H2O <=> Hydrogen sulfide + Pyruvate + Ammonia (R00782, EC 4.4.1.13). Catalysed by cysteine-S-conjugate beta-lyase: metC.
  L-Cystine <=> Thiocysteine. L-Cystine + H2O <=> Pyruvate + Ammonia + Thiocysteine (R02408, EC 4.4.1.13). Catalysed by cysteine-S-conjugate beta-lyase: metC.
  L-Cysteate <=> 3-Sulfopyruvate. L-Cysteate + 2-Oxoglutarate <=> 3-Sulfopyruvate + L-Glutamate (R02433, EC 2.6.1.1). Catalysed by aspartate aminotransferase: P8596_14300.
  Pyruvate <=> D-Alanine. D-Alanine + 2-Oxoglutarate <=> Pyruvate + D-Glutamate (R01148, EC 2.6.1.21). Catalysed by D-alanine transaminase: dat.
  Pyruvate <=> D-Alanine. D-Amino acid + Pyruvate <=> 2-Oxo acid + D-Alanine (R01344, EC 2.6.1.21). Catalysed by D-alanine transaminase: dat.
  3-Sulfinylpyruvate <=> 3-Sulfino-L-alanine. 3-Sulfino-L-alanine + 2-Oxoglutarate <=> 3-Sulfinylpyruvate + L-Glutamate (R02619, EC 2.6.1.1). Catalysed by aspartate aminotransferase: P8596_14300.
  Mercaptopyruvate <=> L-Cysteine. L-Cysteine + 2-Oxoglutarate <=> Mercaptopyruvate + Glutamate (R00896, EC 2.6.1.1). Catalysed by aspartate aminotransferase: P8596_14300.
  Phosphoenolpyruvate <=> Pyruvate. Nucleoside triphosphate + Pyruvate <=> NDP + Phosphoenolpyruvate (R02320, EC 2.7.1.40). Catalysed by pyruvate kinase: pyk.
  Oxaloacetate <=> L-Aspartate. L-Aspartate + H2O + Oxygen <=> Oxaloacetate + Ammonia + Hydrogen peroxide (R00357, EC 1.4.3.16). Catalysed by L-aspartate oxidase: nadB.
  2-Oxoglutarate <=> Succinyl-CoA. 2-Oxoglutarate + CoA + NAD+ <=> Succinyl-CoA + CO2 + NADH + H+ (R08549, EC 1.2.1.105). Catalysed by dihydrolipoyl dehydrogenase: lpdA; 2-oxoglutarate dehydrogenase E2 component (dihydrolipoamide succinyltransferase): odhB.
  D-Glutamate <=> D-Glutamine. D-Glutamine + H2O <=> D-Glutamate + Ammonia (R01579, EC 3.5.1.2). Catalysed by glutaminase: glsA; phosphoribosylformylglycinamidine synthase subunit PurQ / glutaminase: purQ.
  2-Methylpropanoyl-CoA <=> 2-Methylprop-2-enoyl-CoA. 2-Methylpropanoyl-CoA + Acceptor <=> 2-Methylprop-2-enoyl-CoA + Reduced acceptor (R02661, EC 1.3.8.7). Catalysed by acyl-CoA dehydrogenase: P8596_12685.
  D-Phenylalanine <=> Phenylpyruvate. D-Phenylalanine + 2-Oxoglutarate <=> Phenylpyruvate + D-Glutamate (R01582, EC 2.6.1.21). Catalysed by D-alanine transaminase: dat.
  L-Phenylalanine <=> 2-Phenylacetamide. L-Phenylalanine + Oxygen <=> 2-Phenylacetamide + CO2 (R00698, EC 1.11.1.21). Catalysed by catalase-peroxidase: katG (P8596_03960).
  Mandelonitrile <=> Prunasin. Prunasin + H2O <=> Mandelonitrile + D-Glucose (R02558, EC 3.2.1.21). Catalysed by beta-glucosidase: P8596_21450; beta-glucosidase: P8596_02630.
  Prunasin <=> Amygdalin. Prunasin + D-Glucose <=> Amygdalin + H2O (R02985, EC 3.2.1.21). Catalysed by beta-glucosidase: P8596_21450; beta-glucosidase: P8596_02630.
  Quercetin <=> Isoquercitrin. Isoquercitrin + H2O <=> Quercetin + beta-D-Glucose (R13065, EC 3.2.1.21). Catalysed by beta-glucosidase: P8596_21450; beta-glucosidase: P8596_02630.
  4-Coumaryl alcohol <=> p-Hydroxyphenyl lignin (R04007, EC 1.11.1.21). Catalysed by catalase-peroxidase: katG.
  Coniferyl alcohol <=> Guaiacyl lignin (R02596, EC 1.11.1.21). Catalysed by catalase-peroxidase: katG.
  Sinapyl alcohol <=> Syringyl lignin (R03919, EC 1.11.1.21). Catalysed by catalase-peroxidase: katG.
  Itaconate <=> Itaconyl-CoA. ATP + Itaconate + CoA <=> ADP + Orthophosphate + Itaconyl-CoA (R02404, EC 6.2.1.5). Catalysed by succinyl-CoA synthetase alpha subunit: sucD; succinyl-CoA synthetase beta subunit: sucC.
  Glycerone phosphate <=> Methylglyoxal. Glycerone phosphate <=> Methylglyoxal + Orthophosphate (R01016, EC 4.2.3.3). Catalysed by methylglyoxal synthase: mgsA (P8596_14360).
  GTP <=> Guanosine 3'-diphosphate 5'-triphosphate. ATP + GTP <=> AMP + Guanosine 3'-diphosphate 5'-triphosphate (R00429, EC 2.7.6.5). Catalysed by GTP diphosphokinase / guanosine-3',5'-bis(diphosphate) 3'-diphosphatase: P8596_16435.
  Guanosine 3',5'-bis(diphosphate) <=> GDP. Guanosine 3',5'-bis(diphosphate) + H2O <=> GDP + Diphosphate (R00336, EC 3.1.7.2). Catalysed by GTP diphosphokinase / guanosine-3',5'-bis(diphosphate) 3'-diphosphatase: P8596_16435.
  GDP <=> GTP. GTP + Pyruvate <=> GDP + Phosphoenolpyruvate (R00430, EC 2.7.1.40). Catalysed by pyruvate kinase: pyk.
  Guanine <=> GMP. GMP + Diphosphate <=> Guanine + 5-Phospho-alpha-D-ribose 1-diphosphate (R01229, EC 2.4.2.8). Catalysed by hypoxanthine phosphoribosyltransferase: hpt (P8596_00420).
  Xanthine <=> Xanthosine 5'-phosphate. Xanthosine 5'-phosphate + Diphosphate <=> Xanthine + 5-Phospho-alpha-D-ribose 1-diphosphate (R02142, EC 2.4.2.8). Catalysed by hypoxanthine phosphoribosyltransferase: hpt.
  Xanthosine 5'-phosphate <=> Xanthosine. Xanthosine 5'-phosphate + H2O <=> Xanthosine + Orthophosphate (R02719, EC 3.1.3.5). Catalysed by 2',3'-cyclic-nucleotide 2'-phosphodiesterase / 3'-nucleotidase / 5'-nucleotidase: P8596_21400; 5'-nucleotidase / UDP-sugar diphosphatase: P8596_16900.
  Xanthosine <=> Xanthine. Xanthosine + Orthophosphate <=> Xanthine + alpha-D-Ribose 1-phosphate (R02297, EC 2.4.2.1). Catalysed by purine-nucleoside phosphorylase: deoD.
  Deoxyguanosine <=> dGMP. dGMP + H2O <=> Deoxyguanosine + Orthophosphate (R01968, EC 3.1.3.5). Catalysed by 2',3'-cyclic-nucleotide 2'-phosphodiesterase / 3'-nucleotidase / 5'-nucleotidase: P8596_21400; 5'-nucleotidase / UDP-sugar diphosphatase: P8596_16900.
  Deoxyguanosine <=> Guanine. Deoxyguanosine + Orthophosphate <=> Guanine + 2-Deoxy-D-ribose 1-phosphate (R01969, EC 2.4.2.1). Catalysed by purine-nucleoside phosphorylase: deoD.
  Tetrahydrofolate <=> 10-Formyltetrahydrofolate. L-Methionyl-tRNA + 10-Formyltetrahydrofolate <=> Tetrahydrofolate + N-Formylmethionyl-tRNA (R03940, EC 2.1.2.9). Catalysed by methionyl-tRNA formyltransferase: fmt (P8596_09800).
  Tetrahydrofolate <=> 5,10-Methenyltetrahydrofolate. 5'-Phosphoribosylglycinamide + 5,10-Methenyltetrahydrofolate + H2O <=> 5'-Phosphoribosyl-N-formylglycinamide + Tetrahydrofolate (R04326, EC 2.1.2.2). Catalysed by phosphoribosylglycinamide formyltransferase 1: purN.
  Adenosine <=> Adenine. Adenosine + Orthophosphate <=> Adenine + alpha-D-Ribose 1-phosphate (R01561, EC 2.4.2.1). Catalysed by purine-nucleoside phosphorylase: deoD; purine-nucleoside/S-methyl-5'-thioadenosine phosphorylase / adenosine deaminase: pgeF.
  dATP <=> dADP. dATP + Pyruvate <=> dADP + Phosphoenolpyruvate (R01138, EC 2.7.1.40). Catalysed by pyruvate kinase: pyk.
  dADP <=> dAMP. ATP + dAMP <=> ADP + dADP (R01547, EC 2.7.4.3). Catalysed by adenylate kinase: P8596_00830.
  dAMP <=> Deoxyadenosine. dAMP + H2O <=> Deoxyadenosine + Orthophosphate (R02088, EC 3.1.3.5). Catalysed by 2',3'-cyclic-nucleotide 2'-phosphodiesterase / 3'-nucleotidase / 5'-nucleotidase: P8596_21400; 5'-nucleotidase / UDP-sugar diphosphatase: P8596_16900.
  Deoxyadenosine <=> Deoxyinosine. Deoxyadenosine + H2O <=> Deoxyinosine + Ammonia (R02556, EC 3.5.4.4). Catalysed by adenosine deaminase: add.
  Deoxyadenosine <=> Adenine. Deoxyadenosine + Orthophosphate <=> Adenine + 2-Deoxy-D-ribose 1-phosphate (R02557, EC 2.4.2.1). Catalysed by purine-nucleoside phosphorylase: deoD.
  dAMP <=> Deoxyadenosine. ATP + Deoxyadenosine <=> ADP + dAMP (R02089, EC 2.7.1.76). Catalysed by deoxyadenosine/deoxycytidine kinase: P8596_00115.
  L-Methionine <=> Methanethiol. L-Methionine + H2O <=> Methanethiol + Ammonia + 2-Oxobutanoate (R00654, EC 4.4.1.11). Catalysed by methionine-gamma-lyase: megL (P8596_18875).
  Hypoxanthine <=> Deoxyinosine. Deoxyinosine + Orthophosphate <=> Hypoxanthine + 2-Deoxy-D-ribose 1-phosphate (R02748, EC 2.4.2.1). Catalysed by purine-nucleoside phosphorylase: deoD.
  IMP <=> Hypoxanthine. IMP + Diphosphate <=> Hypoxanthine + 5-Phospho-alpha-D-ribose 1-diphosphate (R01132, EC 2.4.2.8). Catalysed by hypoxanthine phosphoribosyltransferase: hpt.
  IMP <=> GMP. IMP + Ammonia + NADP+ <=> GMP + NADPH + H+ (R01134, EC 1.7.1.7). Catalysed by GMP reductase: guaC (P8596_12100).
  Dimethylallyl diphosphate <=> tRNA containing 6-isopentenyladenosine. Dimethylallyl diphosphate + tRNA adenine <=> Diphosphate + tRNA containing 6-isopentenyladenosine (R01122, EC 2.5.1.75). Catalysed by tRNA dimethylallyltransferase: miaA (P8596_10720).
  3-Methyl-2-oxobutanoic acid <=> L-Valine. L-Valine + H2O + NAD+ <=> 3-Methyl-2-oxobutanoic acid + Ammonia + NADH + H+ (R01434, EC 1.4.1.9). Catalysed by leucine dehydrogenase: bcd (P8596_15130).
  3-Methyl-2-oxobutanoic acid <=> [Dihydrolipoyllysine-residue (2-methylpropanoyl)transferase] S-(2-methylpropanoyl)dihydrolipoyllysine. 3-Methyl-2-oxobutanoic acid + Enzyme N6-(lipoyl)lysine <=> [Dihydrolipoyllysine-residue (2-methylpropanoyl)transferase] S-(2-methylpropanoyl)dihydrolipoyllysine + CO2 (R01701, EC 1.2.4.4). Catalysed by 2-oxoisovalerate dehydrogenase E1 component subunit alpha: P8596_15115; 2-oxoisovalerate dehydrogenase E1 component subunit beta: P8596_02370.
  2-Oxobutanoate <=> 2-(alpha-Hydroxypropyl)thiamine diphosphate. 2-Oxobutanoate + Thiamin diphosphate <=> 2-(alpha-Hydroxypropyl)thiamine diphosphate + CO2 (R10996, EC 1.2.4.4). Catalysed by 2-oxoisovalerate dehydrogenase E1 component subunit alpha: P8596_15115; 2-oxoisovalerate dehydrogenase E1 component subunit beta: P8596_02370.
  2-(alpha-Hydroxypropyl)thiamine diphosphate <=> Enzyme N6-(S-propyldihydrolipoyl)lysine. 2-(alpha-Hydroxypropyl)thiamine diphosphate + Enzyme N6-(lipoyl)lysine <=> Enzyme N6-(S-propyldihydrolipoyl)lysine + Thiamin diphosphate (R10997, EC 1.2.4.4). Catalysed by 2-oxoisovalerate dehydrogenase E1 component subunit alpha: P8596_15115; 2-oxoisovalerate dehydrogenase E1 component subunit beta: P8596_02370.
  (S)-3-Methyl-2-oxopentanoic acid <=> L-Isoleucine. L-Isoleucine + NAD+ + H2O <=> (S)-3-Methyl-2-oxopentanoic acid + Ammonia + NADH + H+ (R02196, EC 1.4.1.9). Catalysed by leucine dehydrogenase: bcd.
  (S)-3-Methyl-2-oxopentanoic acid <=> [Dihydrolipoyllysine-residue (2-methylpropanoyl)transferase] S-(2-methylbutanoyl)dihydrolipoyllysine. (S)-3-Methyl-2-oxopentanoic acid + Enzyme N6-(lipoyl)lysine <=> [Dihydrolipoyllysine-residue (2-methylpropanoyl)transferase] S-(2-methylbutanoyl)dihydrolipoyllysine + CO2 (R04225, EC 1.2.4.4). Catalysed by 2-oxoisovalerate dehydrogenase E1 component subunit alpha: P8596_15115; 2-oxoisovalerate dehydrogenase E1 component subunit beta: P8596_02370.
  D-Fructose <=> D-Fructose 6-phosphate. ATP + D-Fructose <=> ADP + D-Fructose 6-phosphate (R00760, EC 2.7.1.4). Catalysed by fructokinase: P8596_19670.
  D-Fructose 1-phosphate <=> D-Fructose 1,6-bisphosphate. ATP + D-Fructose 1-phosphate <=> ADP + D-Fructose 1,6-bisphosphate (R13203, EC 2.7.1.56). Catalysed by 1-phosphofructokinase: pfkB (P8596_19635).
  alpha-D-Glucose <=> beta-D-Glucose (R01602, EC 5.1.3.3). Catalysed by aldose 1-epimerase: P8596_22160.
  beta-D-Glucose <=> beta-D-Glucose 6-phosphate. ATP + beta-D-Glucose <=> ADP + beta-D-Glucose 6-phosphate (R01600, EC 2.7.1.2). Catalysed by glucokinase: P8596_22280.
  alpha-D-Glucose 6-phosphate <=> alpha-D-Glucose. Protein N(pi)-phospho-L-histidine + D-Glucose <=> Protein histidine + alpha-D-Glucose 6-phosphate (R02738, EC 2.7.1.199). Catalysed by glucose PTS system EIICBA or EIICB component: ptsG (P8596_01740).
  CMP <=> Cytidine. CMP + H2O <=> Cytidine + Orthophosphate (R00511, EC 3.1.3.5). Catalysed by 2',3'-cyclic-nucleotide 2'-phosphodiesterase / 3'-nucleotidase / 5'-nucleotidase: P8596_21400; 5'-nucleotidase / UDP-sugar diphosphatase: P8596_16900.
  Uracil <=> Pseudouridine 5'-phosphate. Uracil + D-Ribose 5-phosphate <=> Pseudouridine 5'-phosphate + H2O (R01055, EC 4.2.1.70). Catalysed by pseudouridylate synthase: P8596_02985.
  Cytidine <=> Cytosine. Cytidine + Orthophosphate <=> Cytosine + alpha-D-Ribose 1-phosphate (R02296, EC 2.4.2.2). Catalysed by pyrimidine-nucleoside phosphorylase: P8596_14815.
  CMP <=> Cytidine. ATP + Cytidine <=> ADP + CMP (R00513, EC 2.7.1.48). Catalysed by uridine kinase: udk (P8596_16270).
  CMP <=> Cytidine. UTP + Cytidine <=> UDP + CMP (R00516). Catalysed by uridine kinase: udk.
  CMP <=> Cytidine. GTP + Cytidine <=> GDP + CMP (R00517, EC 2.7.1.48). Catalysed by uridine kinase: udk.
  CMP <=> Cytidine. dATP + Cytidine <=> dADP + CMP (R01548). Catalysed by uridine kinase: udk.
  CMP <=> Cytidine. dGTP + Cytidine <=> dGDP + CMP (R02091). Catalysed by uridine kinase: udk.
  CMP <=> Cytidine. dCTP + Cytidine <=> dCDP + CMP (R02371). Catalysed by uridine kinase: udk.
  CMP <=> Cytidine. dUTP + Cytidine <=> dUDP + CMP (R02372). Catalysed by uridine kinase: udk.
  CDP <=> CMP. ATP + CMP <=> ADP + CDP (R00512, EC 2.7.4.25). Catalysed by CMP/dCMP kinase: cmk (P8596_14560).
  dUDP <=> dUMP. ATP + dUMP <=> ADP + dUDP (R02098, EC 2.7.4.9). Catalysed by dTMP kinase: tmk.
  L-Lysine <=> (3S)-3,6-Diaminohexanoate (R00461, EC 5.4.3.2). Catalysed by lysine 2,3-aminomutase: ablA (P8596_13895).
  D-Lysine <=> 6-Amino-2-oxohexanoate. D-Lysine + 2-Oxo acid <=> 6-Amino-2-oxohexanoate + D-Amino acid (R02851, EC 2.6.1.21). Catalysed by D-alanine transaminase: dat.
  L-Serine <=> Dehydroalanine. L-Serine <=> Dehydroalanine + H2O (R00590, EC 4.3.1.17). Catalysed by L-serine dehydratase: sdaAB, sdaAA.
  L-Serine <=> 5,10-Methylenetetrahydromethanopterin. L-Serine + 5,6,7,8-Tetrahydromethanopterin <=> 5,10-Methylenetetrahydromethanopterin + Glycine + H2O (R09099, EC 2.1.2.1). Catalysed by glycine hydroxymethyltransferase: glyA.
  Chitobiose <=> N-Acetyl-D-glucosamine. Chitobiose + H2O <=> 2 N-Acetyl-D-glucosamine (R00022, EC 3.2.1.52). Catalysed by beta-N-acetylhexosaminidase: nagZ (P8596_05100).
  Uroporphyrinogen I <=> Coproporphyrinogen I. Uroporphyrinogen I <=> Coproporphyrinogen I + 4 CO2 (R04972, EC 4.1.1.37). Catalysed by uroporphyrinogen decarboxylase: hemE.
  Heme <=> Heme O. Heme + H2O + trans,trans-Farnesyl diphosphate <=> Heme O + Diphosphate (R07411, EC 2.5.1.141). Catalysed by heme o synthase: cyoE (P8596_09365).
  Heme O <=> Heme A. Heme O + H2O + 2 Acceptor <=> Heme A + 2 Reduced acceptor (R07412, EC 1.17.99.9). Catalysed by heme a synthase: P8596_18515.
  Hydroxyproline <=> L-1-Pyrroline-3-hydroxy-5-carboxylate. Hydroxyproline + NAD+ <=> L-1-Pyrroline-3-hydroxy-5-carboxylate + NADH + H+ (R03291, EC 1.5.1.2). Catalysed by pyrroline-5-carboxylate reductase: proC.
  Hydroxyproline <=> L-1-Pyrroline-3-hydroxy-5-carboxylate. Hydroxyproline + NADP+ <=> L-1-Pyrroline-3-hydroxy-5-carboxylate + NADPH + H+ (R03293, EC 1.5.1.2). Catalysed by pyrroline-5-carboxylate reductase: proC.
  alpha-D-Ribose 1-phosphate <=> D-Ribose 5-phosphate (R01057, EC 5.4.2.7). Catalysed by phosphopentomutase: deoB (P8596_14825).
